One subsystem of 553174.6 (emmamglass/Bacterial_Pathogens_GENRE_Database), a genome-scale metabolic model of Prevotella melaninogenica ATCC 25845: 5 reactions and 11 genes.
The model file names no subsystems; reactions are grouped by the subsystem or pathway that their identifiers have in BiGG, VMH, KEGG or MetaCyc, so a group may be only a fragment of its pathway.
The model names genes by KEGG entries, such as pmz:HMPREF0659_A6708. These are probably homologs, not this organism's own genes.

reaction | equation | compartment | EC | gene rule | PMID
Aminomethyltransferase | NAD + Glycine + Tetrahydrofolate <=> NADH + CO2 + NH3 + 5-10-Methylenetetrahydrofolate | cytosol | 1.4.4.2, 1.8.1.4, 2.1.2.10 | pmz:HMPREF0659_A6708 or pmz:HMPREF0659_A6712 or pmz:HMPREF0659_A6711 or pmz:HMPREF0659_A6709 or pmz:HMPREF0659_A6710 | -
Phosphoglycolate Phosphatase, Glyoxysomal | 2-Phosphoglycolate + H2O => Phosphate + Glycolate | cytosol | 3.1.3.18 | pmz:HMPREF0659_A7196 or pmz:HMPREF0659_A6736 | -
(S)-2-Hydroxy-Acid Oxidase | Glycolate + O2 => Glyoxalate + H2O2 | cytosol | 1.1.3.15 | magq:MGMAQ_0552 or dms:E8L03_10965 | -
Glycolate dehydrogenase (NAD) | NAD + Glycolate <=> NADH + Glyoxalate + H+ | cytosol | 1.1.1.26, 1.1.1.29, 1.1.99.14 | pmz:HMPREF0659_A7303 | -
(R)-3-Hydroxybutanoyl-CoA:NADP+ oxidoreductase | (R)-3-Hydroxybutanoyl-CoA + NADP <=> Acetoacetyl-CoA + NADPH + H+ | cytosol | 1.1.1.36 | fli:Fleli_3186 | -

Subsystem: Glyoxylate and dicarboxylate metabolism